# Metabolic pathways - Alkaliphilus oremlandii (part 2 of 4)
KEGG pathway aoe01100
Organism: Alkaliphilus oremlandii (Prokaryotes > Bacteria > Clostridia > Alkaliphilus)
Projected from a reference pathway through KEGG orthologs, so not all of it need apply to this organism.

Cobalamin biosynthesis, cobyrinate a,c-diamide => cobalamin (module M00122, partly present):
(4) Adenosyl cobinamide <=> Adenosyl cobinamide phosphate. Adenosyl cobinamide + ATP <=> Adenosyl cobinamide phosphate + ADP (R05221, EC 2.7.1.156). Catalysed by adenosylcobinamide kinase / adenosylcobinamide-phosphate guanylyltransferase: Clos_2210. Alternatively: Adenosyl cobinamide + GTP <=> Adenosyl cobinamide phosphate + GDP (R06558, EC 2.7.1.156). Catalysed by adenosylcobinamide kinase / adenosylcobinamide-phosphate guanylyltransferase: Clos_2210.
- Alternative to steps 3-4: Adenosyl cobyrinate hexaamide <=> Adenosyl cobinamide phosphate. Adenosyl cobyrinate hexaamide + D-1-Aminopropan-2-ol O-phosphate + ATP <=> Adenosyl cobinamide phosphate + ADP + Orthophosphate (R06529, EC 6.3.1.10). Catalysed by adenosylcobinamide-phosphate synthase: Clos_2212.
(5) Adenosyl cobinamide phosphate <=> Adenosine-GDP-cobinamide. Adenosyl cobinamide phosphate + GTP <=> Adenosine-GDP-cobinamide + Diphosphate (R05222, EC 2.7.7.62). Catalysed by adenosylcobinamide kinase / adenosylcobinamide-phosphate guanylyltransferase: Clos_2210.
(6) New starting compound: Dimethylbenzimidazole <=> N1-(5-Phospho-alpha-D-ribosyl)-5,6-dimethylbenzimidazole. Reaction R04148. No gene is listed for this step.
(7) N1-(5-Phospho-alpha-D-ribosyl)-5,6-dimethylbenzimidazole <=> alpha-Ribazole. N1-(5-Phospho-alpha-D-ribosyl)-5,6-dimethylbenzimidazole + H2O <=> alpha-Ribazole + Orthophosphate (R04594, EC 3.1.3.73). Catalysed by alpha-ribazole phosphatase: Clos_2208.
(8) Adenosine-GDP-cobinamide + alpha-Ribazole <=> Cobamide coenzyme. Cobamide coenzyme + GMP <=> Adenosine-GDP-cobinamide + alpha-Ribazole (R05223, EC 2.7.8.26). Catalysed by adenosylcobinamide-GDP ribazoletransferase: Clos_2209.

Glycolysis (Embden-Meyerhof pathway), glucose => pyruvate (module M00001, partly present):
(1) alpha-D-Glucose <=> alpha-D-Glucose 6-phosphate. Reaction R01786 or R02189 or R09085. No gene is listed for this step.
(2) alpha-D-Glucose 6-phosphate <=> D-Fructose 6-phosphate. Reaction R13199. No gene is listed for this step.
(3) D-Fructose 6-phosphate <=> D-Fructose 1,6-bisphosphate. ATP + D-Fructose 6-phosphate <=> ADP + D-Fructose 1,6-bisphosphate (R00756, EC 2.7.1.11). Catalysed by 6-phosphofructokinase 1: Clos_0585.
(4) D-Fructose 1,6-bisphosphate <=> Glycerone phosphate + D-Glyceraldehyde 3-phosphate. Reaction R01068 (Clos_0719), as in step 7 of module M00003.
(5) Glycerone phosphate <=> D-Glyceraldehyde 3-phosphate. Reaction R01015 (Clos_0971), as in step 6 of module M00003.
(6) D-Glyceraldehyde 3-phosphate <=> 3-Phospho-D-glyceroyl phosphate. Reaction R01061 (Clos_0604, Clos_0716, Clos_0969), as in step 5 of module M00003.
(7) 3-Phospho-D-glyceroyl phosphate <=> 3-Phospho-D-glycerate. Reaction R01512 (Clos_0970), as in step 4 of module M00003.
(8) 3-Phospho-D-glycerate <=> 2-Phospho-D-glycerate. Reaction R01518 (Clos_0972), as in step 3 of module M00003.
(9) 2-Phospho-D-glycerate <=> Phosphoenolpyruvate. Reaction R00658 (Clos_0973), as in step 2 of module M00003.
(10) Phosphoenolpyruvate <=> Pyruvate. ATP + Pyruvate <=> ADP + Phosphoenolpyruvate (R00200, EC 2.7.1.40). Catalysed by pyruvate kinase: Clos_0586.

C5 isoprenoid biosynthesis, non-mevalonate pathway (module M00096, partly present):
(1) D-Glyceraldehyde 3-phosphate + Pyruvate <=> 1-Deoxy-D-xylulose 5-phosphate. Pyruvate + D-Glyceraldehyde 3-phosphate <=> 1-Deoxy-D-xylulose 5-phosphate + CO2 (R05636, EC 2.2.1.7). Catalysed by 1-deoxy-D-xylulose-5-phosphate synthase: Clos_1607.
(2) 1-Deoxy-D-xylulose 5-phosphate <=> 2-C-Methyl-D-erythritol 4-phosphate. 2-C-Methyl-D-erythritol 4-phosphate + NADP+ <=> 1-Deoxy-D-xylulose 5-phosphate + NADPH + H+ (R05688, EC 1.1.1.267). Catalysed by 1-deoxy-D-xylulose-5-phosphate reductoisomerase: Clos_1519.
(3) 2-C-Methyl-D-erythritol 4-phosphate <=> 4-(Cytidine 5'-diphospho)-2-C-methyl-D-erythritol. 2-C-Methyl-D-erythritol 4-phosphate + CTP <=> 4-(Cytidine 5'-diphospho)-2-C-methyl-D-erythritol + Diphosphate (R05633, EC 2.7.7.60). Catalysed by 2-C-methyl-D-erythritol 4-phosphate cytidylyltransferase: Clos_0463.
(4) 4-(Cytidine 5'-diphospho)-2-C-methyl-D-erythritol <=> 2-Phospho-4-(cytidine 5'-diphospho)-2-C-methyl-D-erythritol. 4-(Cytidine 5'-diphospho)-2-C-methyl-D-erythritol + ATP <=> 2-Phospho-4-(cytidine 5'-diphospho)-2-C-methyl-D-erythritol + ADP (R05634, EC 2.7.1.148). Catalysed by 4-diphosphocytidyl-2-C-methyl-D-erythritol kinase: Clos_0285.
(5) 2-Phospho-4-(cytidine 5'-diphospho)-2-C-methyl-D-erythritol <=> 2-C-Methyl-D-erythritol 2,4-cyclodiphosphate. 2-Phospho-4-(cytidine 5'-diphospho)-2-C-methyl-D-erythritol <=> 2-C-Methyl-D-erythritol 2,4-cyclodiphosphate + CMP (R05637, EC 4.6.1.12). Catalysed by 2-C-methyl-D-erythritol 2,4-cyclodiphosphate synthase: Clos_0464.
(6) 2-C-Methyl-D-erythritol 2,4-cyclodiphosphate <=> 1-Hydroxy-2-methyl-2-butenyl 4-diphosphate. 2-C-Methyl-D-erythritol 2,4-cyclodiphosphate + 2 Reduced ferredoxin <=> 1-Hydroxy-2-methyl-2-butenyl 4-diphosphate + H2O + 2 Oxidized ferredoxin (R08689, EC 1.17.7.1). Catalysed by (E)-4-hydroxy-3-methylbut-2-enyl-diphosphate synthase: Clos_1521. Alternatively: 1-Hydroxy-2-methyl-2-butenyl 4-diphosphate + H2O + Oxidized flavodoxin <=> 2-C-Methyl-D-erythritol 2,4-cyclodiphosphate + Reduced flavodoxin (R10859, EC 1.17.7.3). Catalysed by (E)-4-hydroxy-3-methylbut-2-enyl-diphosphate synthase: Clos_1521.
(7) 1-Hydroxy-2-methyl-2-butenyl 4-diphosphate <=> Isopentenyl diphosphate. 1-Hydroxy-2-methyl-2-butenyl 4-diphosphate + 2 Reduced ferredoxin + 2 H+ <=> Isopentenyl diphosphate + 2 Oxidized ferredoxin + H2O (R05884, EC 1.17.7.4). Catalysed by 4-hydroxy-3-methylbut-2-en-1-yl diphosphate reductase: Clos_1562.
(8) Isopentenyl diphosphate <=> Dimethylallyl diphosphate. Reaction R01123. No gene is listed for this step.

Cobalamin biosynthesis, aerobic, uroporphyrinogen III => precorrin 2 => cobyrinate a,c-diamide (module M00925, partly present):
(1) Uroporphyrinogen III <=> Precorrin 2. Reaction R03194 (Clos_1328), as in step 1 of module M00924.
(2) Precorrin 2 <=> Precorrin 3A. S-Adenosyl-L-methionine + Precorrin 2 <=> S-Adenosyl-L-homocysteine + Precorrin 3A + H+ (R03948, EC 2.1.1.130). Catalysed by precorrin-2/cobalt-factor-2 C20-methyltransferase: Clos_1023.
(3) Precorrin 3A <=> Precorrin 3B. Reaction R05217. No gene is listed for this step.
(4) Precorrin 3B <=> Precorrin 4. S-Adenosyl-L-methionine + Precorrin 3B <=> S-Adenosyl-L-homocysteine + Precorrin 4 (R05180, EC 2.1.1.131). Catalysed by precorrin-3B C17-methyltransferase / cobalt-factor III methyltransferase: Clos_1021.
(5) Precorrin 4 <=> Precorrin 5. S-Adenosyl-L-methionine + Precorrin 4 <=> S-Adenosyl-L-homocysteine + Precorrin 5 (R05181, EC 2.1.1.133). Catalysed by precorrin-4/cobalt-precorrin-4 C11-methyltransferase: Clos_1019.
(6) Precorrin 5 <=> Precorrin 6X. Reaction R05219. No gene is listed for this step.
(7) Precorrin 6X <=> Precorrin 6Y. Precorrin 6Y + NADP+ <=> Precorrin 6X + NADPH + H+ (R05150, EC 1.3.1.54). Catalysed by precorrin-6A/cobalt-precorrin-6A reductase: Clos_1022, Clos_1326.
(8) Precorrin 6Y <=> Precorrin 8X. Reaction R05149. No gene is listed for this step.
(9) Precorrin 8X <=> Hydrogenobyrinate (R05177, EC 5.4.99.61). Catalysed by precorrin-8X/cobalt-precorrin-8 methylmutase: Clos_1015.
(10) Hydrogenobyrinate <=> Hydrogenobyrinate a,c diamide. Hydrogenobyrinate + 2 L-Glutamine + 2 ATP + 2 H2O <=> Hydrogenobyrinate a,c diamide + 2 Orthophosphate + 2 L-Glutamate + 2 ADP (R05224, EC 6.3.5.9). Catalysed by cobyrinic acid a,c-diamide synthase: Clos_0862.
(11) Hydrogenobyrinate a,c diamide <=> Cob(II)yrinate a,c diamide. Hydrogenobyrinate a,c diamide + Cobalt ion + ATP + H2O <=> Cob(II)yrinate a,c diamide + Orthophosphate + ADP + H+ (R05227, EC 6.6.1.2). Catalysed by cobaltochelatase CobN: Clos_2328.

Lysine biosynthesis, DAP aminotransferase pathway, aspartate => lysine (module M00527, partly present):
(1) L-Aspartate <=> 4-Phospho-L-aspartate. Reaction R00480 (Clos_0545), as in step 1 of module M00018.
(2) 4-Phospho-L-aspartate <=> L-Aspartate 4-semialdehyde. Reaction R02291 (Clos_1162), as in step 2 of module M00018.
(3) L-Aspartate 4-semialdehyde <=> (2S,4S)-4-Hydroxy-2,3,4,5-tetrahydrodipicolinate. L-Aspartate 4-semialdehyde + Pyruvate <=> (2S,4S)-4-Hydroxy-2,3,4,5-tetrahydrodipicolinate + H2O (R10147, EC 4.3.3.7). Catalysed by 4-hydroxy-tetrahydrodipicolinate synthase: Clos_1163.
(4) (2S,4S)-4-Hydroxy-2,3,4,5-tetrahydrodipicolinate <=> 2,3,4,5-Tetrahydrodipicolinate. 2,3,4,5-Tetrahydrodipicolinate + NAD+ + H2O <=> (2S,4S)-4-Hydroxy-2,3,4,5-tetrahydrodipicolinate + NADH + H+ (R04198, EC 1.17.1.8). Catalysed by 4-hydroxy-tetrahydrodipicolinate reductase: Clos_1164. Alternatively: 2,3,4,5-Tetrahydrodipicolinate + NADP+ + H2O <=> (2S,4S)-4-Hydroxy-2,3,4,5-tetrahydrodipicolinate + NADPH + H+ (R04199, EC 1.17.1.8). Catalysed by 4-hydroxy-tetrahydrodipicolinate reductase: Clos_1164.
(5) 2,3,4,5-Tetrahydrodipicolinate <=> LL-2,6-Diaminoheptanedioate. LL-2,6-Diaminoheptanedioate + 2-Oxoglutarate <=> 2,3,4,5-Tetrahydrodipicolinate + L-Glutamate + H2O (R07613, EC 2.6.1.83). Catalysed by LL-diaminopimelate aminotransferase: Clos_2023.
(6) LL-2,6-Diaminoheptanedioate <=> meso-2,6-Diaminoheptanedioate (R02735, EC 5.1.1.7). Catalysed by diaminopimelate epimerase: Clos_1420.
(7) meso-2,6-Diaminoheptanedioate <=> L-Lysine. Reaction R00451. No gene is listed for this step.

Methionine biosynthesis, aspartate => homoserine => methionine (module M00017, partly present):
(1) L-Aspartate <=> 4-Phospho-L-aspartate. Reaction R00480 (Clos_0545), as in step 1 of module M00018.
(2) 4-Phospho-L-aspartate <=> L-Aspartate 4-semialdehyde. Reaction R02291 (Clos_1162), as in step 2 of module M00018.
(3) L-Aspartate 4-semialdehyde <=> L-Homoserine. Reaction R01773 (Clos_2186), as in step 3 of module M00018. Alternatively: Reaction R01775 (Clos_2186), as in step 3 of module M00018.
(4) L-Homoserine <=> O-Succinyl-L-homoserine. Reaction R01777. No gene is listed for this step.
(5) O-Succinyl-L-homoserine <=> L-Cystathionine. Reaction R03260. No gene is listed for this step.
(6) From the product of step 3: L-Homoserine <=> O-Phospho-L-homoserine. Reaction R01771 (Clos_1955), as in step 4 of module M00018.
(7) O-Phospho-L-homoserine <=> L-Cystathionine. Reaction R13363. No gene is listed for this step.
(8) L-Cystathionine <=> L-Homocysteine. L-Cystathionine + H2O <=> L-Homocysteine + Ammonia + Pyruvate (R01286, EC 4.4.1.13). Catalysed by cysteine-S-conjugate beta-lyase: Clos_1074.
(9) L-Homocysteine <=> L-Methionine. 5-Methyltetrahydrofolate + L-Homocysteine <=> Tetrahydrofolate + L-Methionine (R00946, EC 2.1.1.13). Catalysed by 5-methyltetrahydrofolate--homocysteine methyltransferase: Clos_0080.

Shikimate pathway, phosphoenolpyruvate + erythrose-4P => chorismate (module M00022, partly present):
(1) Phosphoenolpyruvate + D-Erythrose 4-phosphate <=> 2-Dehydro-3-deoxy-D-arabino-heptonate 7-phosphate. Phosphoenolpyruvate + D-Erythrose 4-phosphate + H2O <=> 2-Dehydro-3-deoxy-D-arabino-heptonate 7-phosphate + Orthophosphate (R01826, EC 2.5.1.54). Catalysed by 3-deoxy-7-phosphoheptulonate synthase: Clos_1413.
(2) 2-Dehydro-3-deoxy-D-arabino-heptonate 7-phosphate <=> 3-Dehydroquinate. 2-Dehydro-3-deoxy-D-arabino-heptonate 7-phosphate <=> 3-Dehydroquinate + Orthophosphate (R03083, EC 4.2.3.4). Catalysed by 3-dehydroquinate synthase: Clos_1358.
(3) 3-Dehydroquinate <=> 3-Dehydroshikimate. 3-Dehydroquinate <=> 3-Dehydroshikimate + H2O (R03084, EC 4.2.1.10). Catalysed by 3-dehydroquinate dehydratase I: Clos_2337.
(4) 3-Dehydroshikimate <=> Shikimate. Reaction R02413. No gene is listed for this step.
(5) Shikimate <=> Shikimate 3-phosphate. ATP + Shikimate <=> ADP + Shikimate 3-phosphate (R02412, EC 2.7.1.71). Catalysed by shikimate kinase: Clos_1625.
(6) Shikimate 3-phosphate <=> 5-O-(1-Carboxyvinyl)-3-phosphoshikimate. Phosphoenolpyruvate + Shikimate 3-phosphate <=> Orthophosphate + 5-O-(1-Carboxyvinyl)-3-phosphoshikimate (R03460, EC 2.5.1.19). Catalysed by 3-phosphoshikimate 1-carboxyvinyltransferase: Clos_1359.
(7) 5-O-(1-Carboxyvinyl)-3-phosphoshikimate <=> Chorismate. 5-O-(1-Carboxyvinyl)-3-phosphoshikimate <=> Chorismate + Orthophosphate (R01714, EC 4.2.3.5). Catalysed by chorismate synthase: Clos_1357.

Heme biosynthesis, plants and bacteria, glutamate => heme (module M00121, partly present):
(1) L-Glutamate <=> L-Glutamyl-tRNA(Glu). tRNA(Glu) + L-Glutamate + ATP <=> L-Glutamyl-tRNA(Glu) + Diphosphate + AMP (R05578, EC 6.1.1.24). Catalysed by nondiscriminating glutamyl-tRNA synthetase: Clos_0467.
(2) L-Glutamyl-tRNA(Glu) <=> (S)-4-Amino-5-oxopentanoate. L-Glutamyl-tRNA(Glu) + NADPH + H+ <=> (S)-4-Amino-5-oxopentanoate + tRNA(Glu) + NADP+ (R04109, EC 1.2.1.70). Catalysed by glutamyl-tRNA reductase: Clos_1324.
(3) (S)-4-Amino-5-oxopentanoate <=> 5-Aminolevulinate. 5-Aminolevulinate <=> (S)-4-Amino-5-oxopentanoate (R02272, EC 5.4.3.8). Catalysed by glutamate-1-semialdehyde 2,1-aminomutase: Clos_1330.
(4) 5-Aminolevulinate <=> Porphobilinogen. 2 5-Aminolevulinate <=> Porphobilinogen + 2 H2O (R00036, EC 4.2.1.24). Catalysed by porphobilinogen synthase: Clos_1329.
(5) Porphobilinogen <=> Hydroxymethylbilane. 4 Porphobilinogen + H2O <=> Hydroxymethylbilane + 4 Ammonia (R00084, EC 2.5.1.61). Catalysed by hydroxymethylbilane synthase: Clos_1327.
(6) Hydroxymethylbilane <=> Uroporphyrinogen III. Hydroxymethylbilane <=> Uroporphyrinogen III + H2O (R03165, EC 4.2.1.75). Catalysed by uroporphyrinogen III methyltransferase / synthase: Clos_1328.
(7) Uroporphyrinogen III <=> Coproporphyrinogen III. Reaction R03197. No gene is listed for this step.
(8) Coproporphyrinogen III <=> Protoporphyrinogen IX. Reaction R03220 or R06895. No gene is listed for this step.
(9) Protoporphyrinogen IX <=> Protoporphyrin. Reaction R03222 or R09489 or R12605. No gene is listed for this step.
(10) Protoporphyrin <=> Heme. Reaction R00310. No gene is listed for this step.

Pimeloyl-ACP biosynthesis, BioC-BioH pathway, malonyl-ACP => pimeloyl-ACP (module M00572, partly present):
(1) Malonyl-[acyl-carrier protein] <=> Malonyl-[acp] methyl ester. Reaction R09543. No gene is listed for this step.
(2) Malonyl-[acp] methyl ester <=> 3-Ketoglutaryl-[acp] methyl ester. Malonyl-[acp] methyl ester + Malonyl-[acyl-carrier protein] <=> 3-Ketoglutaryl-[acp] methyl ester + CO2 + Acyl-carrier protein (R10115, EC 2.3.1.179). Catalysed by 3-oxoacyl-[acyl-carrier-protein] synthase II: Clos_1457.
(3) 3-Ketoglutaryl-[acp] methyl ester <=> 3-Hydroxyglutaryl-[acp] methyl ester. 3-Ketoglutaryl-[acp] methyl ester + NADPH + H+ <=> 3-Hydroxyglutaryl-[acp] methyl ester + NADP+ (R10116, EC 1.1.1.100). Catalysed by 3-oxoacyl-[acyl-carrier protein] reductase: Clos_0089, Clos_0257, Clos_1455, Clos_2696.
(4) 3-Hydroxyglutaryl-[acp] methyl ester <=> Enoylglutaryl-[acp] methyl ester. 3-Hydroxyglutaryl-[acp] methyl ester <=> Enoylglutaryl-[acp] methyl ester + H2O (R10117, EC 4.2.1.59). Catalysed by 3-hydroxyacyl-[acyl-carrier-protein] dehydratase: Clos_2536.
(5) Enoylglutaryl-[acp] methyl ester <=> Glutaryl-[acp] methyl ester. Reaction R10118. No gene is listed for this step.
(6) Glutaryl-[acp] methyl ester <=> 3-Ketopimeloyl-[acp] methyl ester. Glutaryl-[acp] methyl ester + Malonyl-[acyl-carrier protein] <=> 3-Ketopimeloyl-[acp] methyl ester + CO2 + Acyl-carrier protein (R10119, EC 2.3.1.179). Catalysed by 3-oxoacyl-[acyl-carrier-protein] synthase II: Clos_1457.
(7) 3-Ketopimeloyl-[acp] methyl ester <=> 3-Hydroxypimeloyl-[acp] methyl ester. 3-Ketopimeloyl-[acp] methyl ester + NADPH + H+ <=> 3-Hydroxypimeloyl-[acp] methyl ester + NADP+ (R10120, EC 1.1.1.100). Catalysed by 3-oxoacyl-[acyl-carrier protein] reductase: Clos_0089, Clos_0257, Clos_1455, Clos_2696.
(8) 3-Hydroxypimeloyl-[acp] methyl ester <=> Enoylpimeloyl-[acp] methyl ester. 3-Hydroxypimeloyl-[acp] methyl ester <=> Enoylpimeloyl-[acp] methyl ester + H2O (R10121, EC 4.2.1.59). Catalysed by 3-hydroxyacyl-[acyl-carrier-protein] dehydratase: Clos_2536.
(9) Enoylpimeloyl-[acp] methyl ester <=> Pimeloyl-[acyl-carrier protein] methyl ester. Reaction R10122. No gene is listed for this step.
(10) Pimeloyl-[acyl-carrier protein] methyl ester <=> Pimeloyl-[acyl-carrier protein]. Reaction R09725. No gene is listed for this step.

Adenine ribonucleotide degradation, AMP => Urate (module M00958, partly present):
(1) AMP <=> IMP. Reaction R00181. No gene is listed for this step.
(2) IMP <=> Inosine. IMP + H2O <=> Inosine + Orthophosphate (R01126, EC 3.1.3.5). Catalysed by 5'-nucleotidase / UDP-sugar diphosphatase: Clos_0920.
(3) From the substrate of step 1: AMP <=> Adenosine. AMP + H2O <=> Adenosine + Orthophosphate (R00183, EC 3.1.3.5). Catalysed by 5'-nucleotidase / UDP-sugar diphosphatase: Clos_0920.
(4) Adenosine <=> Inosine. Adenosine + H2O <=> Inosine + Ammonia (R01560, EC 3.5.4.4). Catalysed by purine-nucleoside/S-methyl-5'-thioadenosine phosphorylase / adenosine deaminase: Clos_1391.
(5) Inosine <=> Hypoxanthine. Inosine + Orthophosphate <=> Hypoxanthine + alpha-D-Ribose 1-phosphate (R01863, EC 2.4.2.1). Catalysed by purine-nucleoside phosphorylase: Clos_1590, Clos_1591; purine-nucleoside/S-methyl-5'-thioadenosine phosphorylase / adenosine deaminase: Clos_1391.
(6) Hypoxanthine <=> Xanthine. Hypoxanthine + NAD+ + H2O <=> Xanthine + NADH + H+ (R01768, EC 1.17.1.4). Catalysed by xanthine dehydrogenase FAD-binding subunit: Clos_0877.
(7) Xanthine <=> Urate. Xanthine + NAD+ + H2O <=> Urate + NADH + H+ (R02103, EC 1.17.1.4). Catalysed by xanthine dehydrogenase FAD-binding subunit: Clos_0877.

Thiamine biosynthesis, prokaryotes, AIR (+ DXP/tyrosine) => TMP/TPP (module M00127, partly present):
(1) Sulfur-carrier protein <=> Adenylyl-[sulfur-carrier protein]. Reaction R07459. No gene is listed for this step.
(2) Adenylyl-[sulfur-carrier protein] <=> Thiocarboxy-[sulfur-carrier protein]. [Enzyme]-S-sulfanylcysteine + Adenylyl-[sulfur-carrier protein] + Reduced acceptor <=> AMP + Thiocarboxy-[sulfur-carrier protein] + [Enzyme]-cysteine + Acceptor (R07461, EC 2.8.1.4). Catalysed by tRNA uracil 4-sulfurtransferase: Clos_1813.
(3) New starting compound: L-Tyrosine <=> Iminoglycine. L-Tyrosine + S-Adenosyl-L-methionine + Reduced acceptor <=> Iminoglycine + 4-Cresol + 5'-Deoxyadenosine + L-Methionine + Acceptor (R10246, EC 4.1.99.19). Catalysed by 2-iminoacetate synthase: Clos_0992.
(4) 1-Deoxy-D-xylulose 5-phosphate + Iminoglycine + Thiocarboxy-[sulfur-carrier protein] <=> 2-[(2R,5Z)-2-Carboxy-4-methylthiazol-5(2H)-ylidene]ethyl phosphate. Reaction R10247. No gene is listed for this step.
(5) 2-[(2R,5Z)-2-Carboxy-4-methylthiazol-5(2H)-ylidene]ethyl phosphate <=> 2-(2-Carboxy-4-methylthiazol-5-yl)ethyl phosphate. Reaction R09977. No gene is listed for this step.
(6) New starting compound: Aminoimidazole ribotide <=> 4-Amino-2-methyl-5-(phosphooxymethyl)pyrimidine. Aminoimidazole ribotide + S-Adenosyl-L-methionine <=> 4-Amino-2-methyl-5-(phosphooxymethyl)pyrimidine + 5'-Deoxyadenosine + L-Methionine + Formate + CO (R03472, EC 4.1.99.17). Catalysed by phosphomethylpyrimidine synthase: Clos_0766.
(7) 4-Amino-2-methyl-5-(phosphooxymethyl)pyrimidine <=> 4-Amino-5-hydroxymethyl-2-methylpyrimidine diphosphate. Reaction R04509 (Clos_2695), as in step 3 of module M00899.
(8) 4-Amino-5-hydroxymethyl-2-methylpyrimidine diphosphate + 2-(2-Carboxy-4-methylthiazol-5-yl)ethyl phosphate <=> Thiamin monophosphate. 4-Amino-5-hydroxymethyl-2-methylpyrimidine diphosphate + 2-(2-Carboxy-4-methylthiazol-5-yl)ethyl phosphate <=> Thiamin monophosphate + Diphosphate + CO2 (R10712, EC 2.5.1.3). Catalysed by thiamine-phosphate pyrophosphorylase: Clos_2693.
(9) Thiamin monophosphate <=> Thiamin diphosphate. Reaction R00617. No gene is listed for this step.

De novo pyrimidine biosynthesis, glutamine (+ PRPP) => UMP (module M00051, partly present):
(1) L-Glutamine <=> Carbamoyl phosphate. Reaction R00575. No gene is listed for this step.
(2) Carbamoyl phosphate <=> N-Carbamoyl-L-aspartate. Carbamoyl phosphate + L-Aspartate <=> Orthophosphate + N-Carbamoyl-L-aspartate (R01397, EC 2.1.3.2). Catalysed by aspartate carbamoyltransferase catalytic subunit: Clos_2188.
(3) N-Carbamoyl-L-aspartate <=> (S)-Dihydroorotate. (S)-Dihydroorotate + H2O <=> N-Carbamoyl-L-aspartate (R01993, EC 3.5.2.3). Catalysed by dihydroorotase: Clos_2194.
(4) (S)-Dihydroorotate <=> Orotate. (S)-Dihydroorotate + NAD+ <=> Orotate + H+ + NADH (R01869, EC 1.3.1.14). Catalysed by dihydroorotate dehydrogenase electron transfer subunit: Clos_2192; dihydroorotate dehydrogenase (NAD+) catalytic subunit: Clos_2191.
(5) Orotate + 5-Phospho-alpha-D-ribose 1-diphosphate <=> Orotidine 5'-phosphate. Orotidine 5'-phosphate + Diphosphate <=> Orotate + 5-Phospho-alpha-D-ribose 1-diphosphate (R01870, EC 2.4.2.10). Catalysed by orotate phosphoribosyltransferase: Clos_2190.
(6) Orotidine 5'-phosphate <=> UMP. Orotidine 5'-phosphate <=> UMP + CO2 (R00965, EC 4.1.1.23). Catalysed by orotidine-5'-phosphate decarboxylase: Clos_2193.

Guanine ribonucleotide biosynthesis, IMP => GDP,GTP (module M00050, partly present):
(1) IMP <=> Xanthosine 5'-phosphate. IMP + NAD+ + H2O <=> Xanthosine 5'-phosphate + NADH + H+ (R01130, EC 1.1.1.205). Catalysed by IMP dehydrogenase: Clos_0533.
(2) Xanthosine 5'-phosphate <=> GMP. ATP + Xanthosine 5'-phosphate + Ammonia <=> AMP + Diphosphate + GMP (R01230, EC 6.3.5.2). Catalysed by GMP synthase (glutamine-hydrolysing): Clos_0534. Alternatively: ATP + Xanthosine 5'-phosphate + L-Glutamine + H2O <=> AMP + Diphosphate + GMP + L-Glutamate (R01231, EC 6.3.5.2). Catalysed by GMP synthase (glutamine-hydrolysing): Clos_0534.
(3) GMP <=> GDP. ATP + GMP <=> ADP + GDP (R00332, EC 2.7.4.8). Catalysed by guanylate kinase: Clos_1423.
(4) GDP <=> GTP. Reaction R00330. No gene is listed for this step.

Cysteine biosynthesis, methionine => cysteine (module M00609, partly present):
(1) L-Methionine <=> S-Adenosyl-L-methionine. Orthophosphate + Diphosphate + S-Adenosyl-L-methionine <=> ATP + L-Methionine + H2O (R00177, EC 2.5.1.6). Catalysed by S-adenosylmethionine synthetase: Clos_2531.
(2) S-Adenosyl-L-methionine <=> S-Adenosyl-L-homocysteine (R10404, EC 2.1.1.-). Catalysed by putative AdoMet-dependent methyltransferase: Clos_1076.
(3) S-Adenosyl-L-homocysteine <=> S-Ribosyl-L-homocysteine. S-Adenosyl-L-homocysteine + H2O <=> S-Ribosyl-L-homocysteine + Adenine (R00194, EC 3.2.2.9). Catalysed by adenosylhomocysteine nucleosidase: Clos_1412.
(4) S-Ribosyl-L-homocysteine <=> L-Homocysteine. S-Ribosyl-L-homocysteine <=> (S)-4,5-Dihydroxypentane-2,3-dione + L-Homocysteine (R01291, EC 4.4.1.21). Catalysed by S-ribosylhomocysteine lyase: Clos_1075.
(5) L-Homocysteine <=> L-Cystathionine. Reaction R10305. No gene is listed for this step.
(6) L-Cystathionine <=> L-Cysteine. Reaction R01001. No gene is listed for this step.

Molybdenum cofactor biosynthesis, GTP => molybdenum cofactor (module M00880, partly present):
(1) GTP <=> (8S)-3',8-Cyclo-7,8-dihydroguanosine 5'-triphosphate. GTP + S-Adenosyl-L-methionine + Reduced acceptor <=> (8S)-3',8-Cyclo-7,8-dihydroguanosine 5'-triphosphate + 5'-Deoxyadenosine + L-Methionine + Acceptor (R09394, EC 4.1.99.22). Catalysed by GTP 3',8-cyclase: Clos_0570.
(2) (8S)-3',8-Cyclo-7,8-dihydroguanosine 5'-triphosphate <=> Precursor Z. (8S)-3',8-Cyclo-7,8-dihydroguanosine 5'-triphosphate + H2O <=> Precursor Z + Diphosphate (R11372, EC 4.6.1.17). Catalysed by cyclic pyranopterin monophosphate synthase: Clos_1812.
(3) Precursor Z <=> Molybdopterin. Reaction R09395. No gene is listed for this step.
(4) Molybdopterin <=> Adenylated molybdopterin. ATP + Molybdopterin <=> Diphosphate + Adenylated molybdopterin (R09726, EC 2.7.7.75). Catalysed by molybdopterin adenylyltransferase: Clos_1811.
(5) Adenylated molybdopterin <=> Molybdoenzyme molybdenum cofactor. Adenylated molybdopterin + Molybdate <=> Molybdoenzyme molybdenum cofactor + AMP + H2O (R09735, EC 2.10.1.1). Catalysed by molybdopterin molybdotransferase: Clos_0210, Clos_0219, Clos_1103, Clos_1174, Clos_1175.

C10-C20 isoprenoid biosynthesis, bacteria (module M00364, partly present):
(1) Dimethylallyl diphosphate + Isopentenyl diphosphate <=> Geranyl diphosphate. Dimethylallyl diphosphate + Isopentenyl diphosphate <=> Diphosphate + Geranyl diphosphate (R01658, EC 2.5.1.1). Catalysed by geranylgeranyl diphosphate synthase, type II: Clos_1609.
(2) Geranyl diphosphate + Isopentenyl diphosphate <=> trans,trans-Farnesyl diphosphate. Geranyl diphosphate + Isopentenyl diphosphate <=> Diphosphate + trans,trans-Farnesyl diphosphate (R02003, EC 2.5.1.10). Catalysed by geranylgeranyl diphosphate synthase, type II: Clos_1609.
(3) trans,trans-Farnesyl diphosphate + Isopentenyl diphosphate <=> Geranylgeranyl diphosphate. trans,trans-Farnesyl diphosphate + Isopentenyl diphosphate <=> Diphosphate + Geranylgeranyl diphosphate (R02061, EC 2.5.1.29). Catalysed by geranylgeranyl diphosphate synthase, type II: Clos_1609.

Guanine ribonucleotide degradation, GMP => Urate (module M00959, partly present):
(1) GMP <=> Guanosine. GMP + H2O <=> Guanosine + Orthophosphate (R01227, EC 3.1.3.5). Catalysed by 5'-nucleotidase / UDP-sugar diphosphatase: Clos_0920.
(2) Guanosine <=> Guanine. Guanosine + Orthophosphate <=> Guanine + alpha-D-Ribose 1-phosphate (R02147, EC 2.4.2.1). Catalysed by purine-nucleoside phosphorylase: Clos_1590, Clos_1591; purine-nucleoside/S-methyl-5'-thioadenosine phosphorylase / adenosine deaminase: Clos_1391.
(3) Guanine <=> Xanthine. Reaction R01676. No gene is listed for this step.
(4) Xanthine <=> Urate. Reaction R02103 (Clos_0877), as in step 7 of module M00958.

CMP-Pse5Ac7Ac biosynthesis, UDP-GlcNAc => CMP-Pse5Ac7Ac (module M01007, partly present):
(1) UDP-N-acetyl-alpha-D-glucosamine <=> UDP-2-acetamido-2,6-dideoxy-beta-L-arabino-hexos-4-ulose. UDP-N-acetyl-alpha-D-glucosamine <=> UDP-2-acetamido-2,6-dideoxy-beta-L-arabino-hexos-4-ulose + H2O (R09697, EC 4.2.1.115). Catalysed by UDP-N-acetylglucosamine 4,6-dehydratase: Clos_2515.
(2) UDP-2-acetamido-2,6-dideoxy-beta-L-arabino-hexos-4-ulose <=> UDP-4-amino-4,6-dideoxy-N-acetyl-beta-L-altrosamine. Reaction R09825. No gene is listed for this step.
(3) UDP-4-amino-4,6-dideoxy-N-acetyl-beta-L-altrosamine <=> UDP-2,4-bis(acetamido)-2,4,6-trideoxy-beta-L-altropyranose. Reaction R09842. No gene is listed for this step.
(4) UDP-2,4-bis(acetamido)-2,4,6-trideoxy-beta-L-altropyranose <=> 2,4-Bis(acetamido)-2,4,6-trideoxy-beta-L-altropyranose. UDP-2,4-bis(acetamido)-2,4,6-trideoxy-beta-L-altropyranose + H2O <=> 2,4-Bis(acetamido)-2,4,6-trideoxy-beta-L-altropyranose + UDP (R09834, EC 3.6.1.57). Catalysed by UDP-2,4-diacetamido-2,4,6-trideoxy-beta-L-altropyranose hydrolase: Clos_2509.
(5) 2,4-Bis(acetamido)-2,4,6-trideoxy-beta-L-altropyranose <=> Pseudaminic acid. 2,4-Bis(acetamido)-2,4,6-trideoxy-beta-L-altropyranose + Phosphoenolpyruvate + H2O <=> Pseudaminic acid + Orthophosphate (R09841, EC 2.5.1.97). Catalysed by pseudaminic acid synthase: Clos_2510.
(6) Pseudaminic acid <=> CMP-pseudaminic acid. Reaction R09843. No gene is listed for this step.

Propanoyl-CoA metabolism, propanoyl-CoA => succinyl-CoA (module M00741, partly present):
(1) Propanoyl-CoA <=> (S)-Methylmalonyl-CoA. Reaction R01859. No gene is listed for this step.
(2) (S)-Methylmalonyl-CoA <=> (R)-Methylmalonyl-CoA. (R)-Methylmalonyl-CoA <=> (S)-Methylmalonyl-CoA (R02765, EC 5.1.99.1). Catalysed by methylmalonyl-CoA/ethylmalonyl-CoA epimerase: Clos_0439.
(3) (R)-Methylmalonyl-CoA <=> Succinyl-CoA (R00833, EC 5.4.99.2). Catalysed by methylmalonyl-CoA mutase, N-terminal domain: Clos_0436; methylmalonyl-CoA mutase, C-terminal domain: Clos_0437.

Further reactions:
- Hexanoyl-CoA <=> trans-Hex-2-enoyl-CoA. Hexanoyl-CoA + FAD <=> trans-Hex-2-enoyl-CoA + FADH2 (R04751, EC 1.3.8.1). Catalysed by butyryl-CoA dehydrogenase: Clos_0091, Clos_0636.
- 3-Oxohexanoyl-CoA <=> Butanoyl-CoA + Acetyl-CoA. Acetyl-CoA + Butanoyl-CoA <=> CoA + 3-Oxohexanoyl-CoA (R01177, EC 2.3.1.9). Catalysed by acetyl-CoA C-acetyltransferase: Clos_0084, Clos_0258, Clos_2444.
- Butanoyl-CoA <=> Crotonoyl-CoA. Butanoyl-CoA + FAD <=> FADH2 + Crotonoyl-CoA (R01175, EC 1.3.8.1). Catalysed by butyryl-CoA dehydrogenase: Clos_0091, Clos_0636.
- Crotonoyl-CoA <=> (S)-3-Hydroxybutanoyl-CoA. (S)-3-Hydroxybutanoyl-CoA <=> Crotonoyl-CoA + H2O (R03026, EC 4.2.1.150). Catalysed by short-chain-enoyl-CoA hydratase: Clos_0165.
- Acetoacetyl-CoA <=> Acetyl-CoA. 2 Acetyl-CoA <=> CoA + Acetoacetyl-CoA (R00238, EC 2.3.1.9). Catalysed by acetyl-CoA C-acetyltransferase: Clos_0084, Clos_0258, Clos_2444.
- Propenoyl-CoA <=> Propanoyl-CoA. Propanoyl-CoA + NADP+ <=> Propenoyl-CoA + NADPH + H+ (R00919, EC 1.3.1.-). Catalysed by acrylyl-CoA reductase (NADPH): Clos_0847.
- Acetaldehyde <=> Acetyl-CoA. Acetaldehyde + CoA + NAD+ <=> Acetyl-CoA + NADH + H+ (R00228, EC 1.2.1.10). Catalysed by acetaldehyde dehydrogenase (acetylating): Clos_0801, Clos_2387.
- Pyruvate <=> Phosphoenolpyruvate. ATP + Pyruvate + Orthophosphate <=> AMP + Phosphoenolpyruvate + Diphosphate (R00206, EC 2.7.9.1). Catalysed by pyruvate, orthophosphate dikinase: Clos_1258.
- Succinate <=> Succinyl-CoA. ATP + Succinate + CoA <=> ADP + Orthophosphate + Succinyl-CoA (R00405, EC 6.2.1.5). Catalysed by succinyl-CoA synthetase alpha subunit: Clos_0624; succinyl-CoA synthetase beta subunit: Clos_0623.
- Succinyl-CoA <=> 2-Oxoglutarate. 2 Reduced ferredoxin + Succinyl-CoA + CO2 + 2 H+ <=> 2 Oxidized ferredoxin + 2-Oxoglutarate + CoA (R01197, EC 1.2.7.11, 1.2.7.3). Catalysed by 2-oxoglutarate/2-oxoacid ferredoxin oxidoreductase subunit alpha: Clos_1571, Clos_2124, Clos_2410; 2-oxoglutarate/2-oxoacid ferredoxin oxidoreductase subunit beta: Clos_1570, Clos_2125, Clos_2409; 2-oxoglutarate ferredoxin oxidoreductase subunit delta: Clos_1572, Clos_2411; 2-oxoglutarate ferredoxin oxidoreductase subunit gamma: Clos_1569, Clos_2408.
- (R)-3-Hydroxybutanoyl-CoA <=> Crotonoyl-CoA. (R)-3-Hydroxybutanoyl-CoA <=> Crotonoyl-CoA + H2O (R03027, EC 4.2.1.55). Catalysed by 3-hydroxybutyryl-CoA dehydratase: Clos_0090, Clos_1346.
- (2S)-Ethylmalonyl-CoA <=> (2R)-Ethylmalonyl-CoA (R09979, EC 5.1.99.1). Catalysed by methylmalonyl-CoA/ethylmalonyl-CoA epimerase: Clos_0439.
- 2-Oxoglutarate <=> L-Glutamate. L-Glutamate + NADP+ + H2O <=> 2-Oxoglutarate + Ammonia + NADPH + H+ (R00248, EC 1.4.1.13). Catalysed by glutamate synthase (NADPH) small chain: Clos_0064.
- D-Erythrose 4-phosphate + Glycerone phosphate <=> Sedoheptulose 1,7-bisphosphate. Sedoheptulose 1,7-bisphosphate <=> Glycerone phosphate + D-Erythrose 4-phosphate (R01829, EC 4.1.2.13). Catalysed by fructose-bisphosphate aldolase, class II: Clos_0719.
- 7,8-Dihydroneopterin 3'-triphosphate <=> 7,8-Dihydroneopterin. 7,8-Dihydroneopterin 3'-triphosphate + 3 H2O <=> 7,8-Dihydroneopterin + 3 Orthophosphate (R04620, EC 3.1.3.1). Catalysed by alkaline phosphatase: Clos_0143.
- Dihydropteroate <=> Dihydrofolate. ATP + Dihydropteroate + L-Glutamate <=> ADP + Orthophosphate + Dihydrofolate (R02237, EC 6.3.2.12, 6.3.2.17). Catalysed by dihydrofolate synthase / folylpolyglutamate synthase: Clos_2028, Clos_2157.
- 5'-Methylthioadenosine <=> 5-Methylthio-D-ribose. 5'-Methylthioadenosine + H2O <=> Adenine + 5-Methylthio-D-ribose (R01401, EC 3.2.2.9). Catalysed by adenosylhomocysteine nucleosidase: Clos_1412.
- 5'-Methylthioadenosine <=> S-Methyl-5-thio-D-ribose 1-phosphate. 5'-Methylthioadenosine + Orthophosphate <=> Adenine + S-Methyl-5-thio-D-ribose 1-phosphate (R01402, EC 2.4.2.28). Catalysed by purine-nucleoside/S-methyl-5'-thioadenosine phosphorylase / adenosine deaminase: Clos_1391.
- 2,3-Dimethyl-5-phytylquinol <=> gamma-Tocopherol (R07502, EC 5.5.1.24). Catalysed by tocopherol cyclase: Clos_0174.
- 2-Methyl-6-phytylquinol <=> delta-Tocopherol (R07503, EC 5.5.1.24). Catalysed by tocopherol cyclase: Clos_0174.
- 6-Geranylgeranyl-2,3-dimethylbenzene-1,4-diol <=> gamma-Tocotrienol. gamma-Tocotrienol <=> 6-Geranylgeranyl-2,3-dimethylbenzene-1,4-diol (R10624, EC 5.5.1.24). Catalysed by tocopherol cyclase: Clos_0174.
- 6-Geranylgeranyl-2-methylbenzene-1,4-diol <=> delta-Tocotrienol. delta-Tocotrienol <=> 6-Geranylgeranyl-2-methylbenzene-1,4-diol (R10623, EC 5.5.1.24). Catalysed by tocopherol cyclase: Clos_0174.
- trans-Anhydromevalonate 5-phosphate <=> Isopentenyl phosphate. trans-Anhydromevalonate 5-phosphate <=> Isopentenyl phosphate + CO2 (R12895, EC 4.1.1.126). Catalysed by flavin prenyltransferase: Clos_0364.
- Pyruvate <=> (S)-2-Acetolactate. (S)-2-Acetolactate + CO2 <=> 2 Pyruvate (R00226, EC 2.2.1.6). Catalysed by acetolactate synthase I/II/III large subunit: Clos_0886.
- 3-Methyl-2-oxobutanoic acid <=> L-Valine. L-Valine + 2-Oxoglutarate <=> 3-Methyl-2-oxobutanoic acid + L-Glutamate (R01214, EC 2.6.1.42). Catalysed by branched-chain amino acid aminotransferase: Clos_0407, Clos_2492.
- 2-Oxobutanoate <=> (S)-2-Aceto-2-hydroxybutanoate. Pyruvate + 2-Oxobutanoate <=> (S)-2-Aceto-2-hydroxybutanoate + CO2 (R08648, EC 2.2.1.6). Catalysed by acetolactate synthase I/II/III large subunit: Clos_0886.
